Lactococcus lactis subsp. lactis Il1403 SEED model (ModelSEED/ProjectNotebooks): Reactions with no subsystem (part 4 of 4)
Organism: Lactococcus lactis subsp. lactis Il1403
550 reactions and 359 genes.

407. manganese transport in via proton symport, EC 2.A.55.-.-
   Mn2+ [extracellular] + H+ [extracellular] → Mn2+ [cytosol] + H+ [cytosol]
   Genes: peg.2376

408. NMN permease
   Nicotinamide ribonucleotide [extracellular] ⇌ Nicotinamide ribonucleotide [cytosol]
   Genes: peg.2343

409. Nicotinamide ribonucleotide phosphohydrolase, EC 3.1.3.5
   H2O + Nicotinamide ribonucleotide → Phosphate + H+ + N-Ribosylnicotinamide  (cytosol)
   Genes: peg.185

410. Gly-Leu ABC transporters, EC 3.A.1.5.-
   H2O [cytosol] + ATP [cytosol] + Gly-Leu [extracellular] → ADP [cytosol] + Phosphate [cytosol] + Gly-Leu [cytosol]
   Genes: (peg.1883 and peg.1884 and peg.1885 and peg.1887) or (peg.351 and peg.352 and peg.353 and peg.354 and peg.355 and peg.356) or (peg.554)

411. 2'-Deoxyuridine 5'-diphosphate:oxidized-thioredoxin, EC 1.17.4.1
   UDP + trdrd → H2O + dUDP + trdox  (cytosol)
   Genes: peg.997 and peg.998 and peg.999

412. Manganese-ABC transport, EC 3.6.3.35, 3.A.1.15.-, 7.2.2.c
   H2O [cytosol] + ATP [cytosol] + Mn2+ [extracellular] → ADP [cytosol] + Phosphate [cytosol] + Mn2+ [cytosol] + H+ [cytosol]
   Genes: peg.1351 and peg.1352 and peg.1353

413. Superoxide:superoxide oxidoreductase, EC 1.15.1.1
   2 O2- → O2 + H2O2  (cytosol)
   Genes: peg.416

414. isohexadecanoyl-lipoteichoic acid synthesis (n=24), linked, unsubstituted, EC 2.7.8.12
   24 CDPglycerol + Diglucosyl-1,2 diisohexadecanoylglycerol ⇌ 24 CMP + Isohexadecanoyllipoteichoic acid (n=24), linked, unsubstituted  (cytosol)
   Genes: peg.941

415. isohexadecanoyl-lipoteichoic acid synthesis (n=24), unlinked, D-alanine substituted
   24 ATP + 24 D-Alanine + Isohexadecanoyllipoteichoic acid (n=24), linked, unsubstituted → 24 PPi + 24 AMP + Isohexadecanoyllipoteichoic acid (n=24), linked, D-alanine substituted  (cytosol)
   Genes: peg.1293

416. isohexadecanoyl-lipoteichoic acid synthesis (n=24), linked, N-acetylglucosamine substituted, EC 2.7.8.-
   24 UDP-N-acetylglucosamine + Isohexadecanoyllipoteichoic acid (n=24), linked, unsubstituted ⇌ 24 UDP + Isohexadecanoyllipoteichoic acid (n=24), linked, N-acetyl-D-glucosamine  (cytosol)
   Genes: peg.1840

417. isohexadecanoyl-lipoteichoic acid synthesis (n=24), linked, glucose substituted, EC 2.4.1.52
   24 UDP-glucose + Isohexadecanoyllipoteichoic acid (n=24), linked, unsubstituted ⇌ 24 UDP + Isohexadecanoyllipoteichoic acid (n=24), linked, glucose substituted  (cytosol)
   Genes: peg.1495 and peg.1496

418. Lead (Pb+2) ABC transporter
   H2O [cytosol] + ATP [cytosol] + Pb [cytosol] → ADP [cytosol] + Phosphate [cytosol] + H+ [cytosol] + Pb [extracellular]
   Genes: peg.872

419. ATP:cytidine 5'-phosphotransferase, EC 2.7.1.48
   ATP + Cytidine ⇌ ADP + CMP  (cytosol)
   Genes: peg.1702

420. cobalt transport in/out via permease (no H+)
   Co2+ [extracellular] → Co2+ [cytosol]
   Genes: peg.1008

421. Dipeptide transport via ABC system (ala-asp), EC 3.6.3.23, 3.A.1.5.-
   H2O [cytosol] + ATP [cytosol] + ala-L-asp-L [extracellular] → ADP [cytosol] + Phosphate [cytosol] + H+ [cytosol] + ala-L-asp-L [cytosol]
   Genes: (peg.1883 and peg.1884 and peg.1885 and peg.1887) or (peg.351 and peg.352 and peg.353 and peg.354 and peg.355 and peg.356) or (peg.554)

422. L-lysine reversible transport via proton symport
   L-Lysine [extracellular] + H+ [extracellular] → L-Lysine [cytosol] + H+ [cytosol]
   Genes: (peg.2248) or (peg.374)

423. FACOAL160(ISO), EC 6.2.1.3
   ATP + CoA + H+ + fa6 → PPi + AMP + fa6coa  (cytosol)
   Genes: peg.1828

424. (R)-Glycerate:NADP+ oxidoreductase, EC 1.1.1.60
   NADP + Glycerate ⇌ NADPH + H+ + Tartronate semialdehyde  (cytosol)
   Genes: peg.2270

425. maltohexaose transport via ABC system
   H2O [cytosol] + ATP [cytosol] + Maltohexaose [extracellular] → ADP [cytosol] + Phosphate [cytosol] + H+ [cytosol] + Maltohexaose [cytosol]
   Genes: peg.1725 and peg.1726 and peg.1727

426. FACOAL150(anteiso), EC 6.2.1.3
   ATP + CoA + H+ + fa4 → PPi + AMP + fa4coa  (cytosol)
   Genes: peg.1828

427. Dipeptide transport via ABC system (cgly), EC 3.6.3.23, 3.A.1.5.-
   H2O [cytosol] + ATP [cytosol] + Cys-Gly [extracellular] → ADP [cytosol] + Phosphate [cytosol] + H+ [cytosol] + Cys-Gly [cytosol]
   Genes: (peg.1883 and peg.1884 and peg.1885 and peg.1887) or (peg.351 and peg.352 and peg.353 and peg.354 and peg.355 and peg.356) or (peg.554)

428. Maltose-ABC transport, EC 3.6.3.18, 3.6.3.19, 3.A.1.1.-
   H2O [cytosol] + ATP [cytosol] + Maltose [extracellular] → ADP [cytosol] + Phosphate [cytosol] + H+ [cytosol] + Maltose [cytosol]
   Genes: (peg.1536 and peg.1537 and peg.1538) or (peg.1725 and peg.1726 and peg.1727) or (peg.430)

429. L-Proline-ABC transport, EC 3.6.3.22
   H2O [cytosol] + ATP [cytosol] + L-Proline [extracellular] → ADP [cytosol] + Phosphate [cytosol] + H+ [cytosol] + L-Proline [cytosol]
   Genes: peg.867 and peg.868

430. Gly-Phe ABC transporters, EC 3.A.1.5.-
   H2O [cytosol] + ATP [cytosol] + Gly-Phe [extracellular] → ADP [cytosol] + Phosphate [cytosol] + Gly-Phe [cytosol]
   Genes: (peg.1883 and peg.1884 and peg.1885 and peg.1887) or (peg.351 and peg.352 and peg.353 and peg.354 and peg.355 and peg.356) or (peg.554)

431. Ribonucleotide reductase: UTP, EC 1.17.4.2
   UTP + trdrd → H2O + dUTP + trdox  (cytosol)
   Genes: peg.281

432. 2',3'-Cyclic AMP 3'-nucleotidohydrolase, EC 3.1.4.16
   H2O + 2',3'-Cyclic AMP → 3'-AMP  (cytosol)
   Genes: peg.311

433. palmitoyl-lipoteichoic acid synthesis (n=24), linked, unsubstituted, EC 2.7.8.12
   24 CDPglycerol + Diglucosyl-1,2 dipalmitoylglycerol ⇌ 24 CMP + Palmitoyllipoteichoic acid (n=24), linked, unsubstituted  (cytosol)
   Genes: peg.941

434. palmitoyl-lipoteichoic acid synthesis (n=24), unlinked, D-alanine substituted
   24 ATP + 24 D-Alanine + Palmitoyllipoteichoic acid (n=24), linked, unsubstituted → 24 PPi + 24 AMP + Palmitoyllipoteichoic acid (n=24), linked, D-alanine substituted  (cytosol)
   Genes: peg.1293

435. palmitoyl-lipoteichoic acid synthesis (n=24), linked, glucose substituted, EC 2.4.1.52
   24 UDP-glucose + Palmitoyllipoteichoic acid (n=24), linked, unsubstituted ⇌ 24 UDP + Palmitoyllipoteichoic acid (n=24), linked, glucose substituted  (cytosol)
   Genes: peg.1495 and peg.1496

436. palmitoyl-lipoteichoic acid synthesis (n=24), linked, N-acetylglucosamine substituted, EC 2.7.8.-
   24 UDP-N-acetylglucosamine + Palmitoyllipoteichoic acid (n=24), linked, unsubstituted ⇌ 24 UDP + Palmitoyllipoteichoic acid (n=24), linked, N-acetyl-D-glucosamine  (cytosol)
   Genes: peg.1840

437. FACOAL150(ISO), EC 6.2.1.3
   ATP + CoA + H+ + fa3 → PPi + AMP + fa3coa  (cytosol)
   Genes: peg.1828

438. Crotono-betaine ABC transport
   H2O [cytosol] + ATP [cytosol] + crotonobetaine [extracellular] → ADP [cytosol] + Phosphate [cytosol] + H+ [cytosol] + crotonobetaine [cytosol]
   Genes: peg.1492 and peg.1493

439. Putrescine-ABC transport, EC 3.6.3.31
   H2O [cytosol] + ATP [cytosol] + Putrescine [extracellular] → ADP [cytosol] + Phosphate [cytosol] + H+ [cytosol] + Putrescine [cytosol]
   Genes: peg.1197 and peg.1198 and peg.1199 and peg.1200

440. 4-oxalocrotonate tautomerase, EC 5.3.2.-
   2-Hydroxymuconate ⇌ 4-Oxalocrotonate  (cytosol)
   Genes: peg.589

441. hydrogen peroxide reductase (thioredoxin), EC 1.11.1.-
   H2O2 + trdrd → 2 H2O + trdox  (cytosol)
   Genes: peg.1686

442. (S)-Dihydroorotate:oxygen oxidoreductase, EC 1.3.3.1
   O2 + S-Dihydroorotate → H2O2 + Orotate  (cytosol)
   Genes: peg.1594

443. trans,trans-Farnesyl-diphosphate:isopentenyl-diphosphate, EC 2.5.1.29
   Isopentenyldiphosphate + Farnesyldiphosphate → PPi + Geranylgeranyl diphosphate  (cytosol)
   Genes: (peg.1376 and peg.1377) or (peg.189) or (peg.878)

444. GGTT, EC 2.5.1.81
   Isopentenyldiphosphate + Geranylgeranyl diphosphate → PPi + pendp  (cytosol)
   Genes: (peg.1376 and peg.1377) or (peg.189) or (peg.878)

445. PPTT, EC 2.5.1.33
   Isopentenyldiphosphate + pendp → PPi + all-trans-Hexaprenyl diphosphate  (cytosol)
   Genes: (peg.1376 and peg.1377) or (peg.189) or (peg.878)

446. trans-hexaprenyltranstransferase, EC 2.5.1.30
   Isopentenyldiphosphate + all-trans-Hexaprenyl diphosphate → PPi + all-trans-Heptaprenyl diphosphate  (cytosol)
   Genes: (peg.1376 and peg.1377) or (peg.189) or (peg.878)

447. rxn12008, EC 2.5.1.-
   Isopentenyldiphosphate + all-trans-Heptaprenyl diphosphate → PPi + Farnesylfarnesylgeraniol  (cytosol)
   Genes: peg.878

448. 1,4-dihydroxy-2-naphthoate octaprenyltransferase, EC 2.5.1.74
   H+ + 1-4-Dihydroxy-2-naphthoate + Farnesylfarnesylgeraniol → CO2 + PPi + 2-Demethylmenaquinol 8  (cytosol)
   Genes: peg.190

449. Dipeptide transport via ABC system (ala-thr), EC 3.A.1.5.-
   H2O [cytosol] + ATP [cytosol] + ala-L-Thr-L [extracellular] → ADP [cytosol] + Phosphate [cytosol] + H+ [cytosol] + ala-L-Thr-L [cytosol]
   Genes: (peg.1883 and peg.1884 and peg.1885 and peg.1887) or (peg.351 and peg.352 and peg.353 and peg.354 and peg.355 and peg.356) or (peg.554)

450. Lysophospholipase L1 (2-acylglycerophosphoethanolamine, n-C18:0) (periplasm), EC 3.1.1.5
   H2O + H+ + L-2-Lysophosphatidylethanolamine → Glycerophosphoethanolamine + ocdca_C18H35O2  (cytosol)
   Genes: peg.1608

451. adenylate kinase (Inorganic triphosphate), EC 2.7.4.3
   AMP + H+ + Triphosphate ⇌ ADP + PPi  (cytosol)
   Genes: peg.2132

452. Potassium uptake, EC 1.A.1.-.-
   K+ [extracellular] ⇌ K+ [cytosol]
   Genes: peg.1324

453. D-Methionine-ABC transport, EC 7.4.2.j
   H2O [cytosol] + ATP [cytosol] + D-Methionine [extracellular] → ADP [cytosol] + Phosphate [cytosol] + H+ [cytosol] + D-Methionine [cytosol]
   Genes: peg.326 and peg.327 and peg.328 and peg.329 and peg.331

454. Ribonucleotide reductase: CTP, EC 1.17.4.2
   CTP + trdrd → H2O + dCTP + trdox  (cytosol)
   Genes: peg.281

455. 5'-nucleotidase (dUMP), EC 3.1.3.5
   H2O + dUMP → Phosphate + H+ + Deoxyuridine  (cytosol)
   Genes: peg.185

456. Dipeptide transport via ABC system (ala-glu), EC 3.A.1.5.-
   H2O [cytosol] + ATP [cytosol] + ala-L-glu-L [extracellular] → ADP [cytosol] + Phosphate [cytosol] + H+ [cytosol] + ala-L-glu-L [cytosol]
   Genes: (peg.1883 and peg.1884 and peg.1885 and peg.1887) or (peg.351 and peg.352 and peg.353 and peg.354 and peg.355 and peg.356) or (peg.554)

457. Dipeptide transport via ABC system (gly-gln), EC 3.6.3.23, 3.A.1.5.-
   H2O [cytosol] + ATP [cytosol] + Gly-Gln [extracellular] → ADP [cytosol] + Phosphate [cytosol] + H+ [cytosol] + Gly-Gln [cytosol]
   Genes: (peg.1883 and peg.1884 and peg.1885 and peg.1887) or (peg.351 and peg.352 and peg.353 and peg.354 and peg.355 and peg.356) or (peg.554)

458. Dipeptide transport via ABC system (gly-pro-L), EC 3.A.1.5.-
   H2O [cytosol] + ATP [cytosol] + gly-pro-L [extracellular] → ADP [cytosol] + Phosphate [cytosol] + H+ [cytosol] + gly-pro-L [cytosol]
   Genes: (peg.1883 and peg.1884 and peg.1885 and peg.1887) or (peg.351 and peg.352 and peg.353 and peg.354 and peg.355 and peg.356) or (peg.554)

459. aminopeptidase, EC 3.4.11.2
   H2O + gly-pro-L → Glycine + H+ + L-Proline  (cytosol)
   Genes: (peg.627) or (peg.709)

460. L-Methionine ABC transport, EC 3.6.3.22
   H2O [cytosol] + ATP [cytosol] + L-Methionine [extracellular] → ADP [cytosol] + Phosphate [cytosol] + L-Methionine [cytosol] + H+ [cytosol]
   Genes: peg.326 and peg.327 and peg.328 and peg.329 and peg.331

461. Branched chain amino acid:H+ symporter (Isoleucine)
   H+ [extracellular] + L-Isoleucine [extracellular] ⇌ H+ [cytosol] + L-Isoleucine [cytosol]
   Genes: peg.2341 and peg.2342

462. anteisopentadecanoyl-lipoteichoic acid synthesis (n=24), linked, unsubstituted, EC 2.7.8.12
   24 CDPglycerol + Diglucosyl-1,2 dianteisopentadecanoylglycerol ⇌ 24 CMP + Anteisopentadecanoyllipoteichoic acid (n=24), linked, unsubstituted  (cytosol)
   Genes: peg.941

463. anteisopentadecanoyl-lipoteichoic acid synthesis (n=24), linked, N-acetylglucosamine substituted, EC 2.7.8.-
   24 UDP-N-acetylglucosamine + Anteisopentadecanoyllipoteichoic acid (n=24), linked, unsubstituted ⇌ 24 UDP + Anteisopentadecanoyllipoteichoic acid (n=24), linked, N-acetyl-D-glucosamine  (cytosol)
   Genes: peg.1840

464. anteisopentadecanoyl-lipoteichoic acid synthesis (n=24), unlinked, D-alanine substituted
   24 ATP + H+ + 24 D-Alanine + Anteisopentadecanoyllipoteichoic acid (n=24), linked, unsubstituted → 24 PPi + 24 AMP + Anteisopentadecanoyllipoteichoic acid (n=24), linked, D-alanine substituted  (cytosol)
   Genes: peg.1293

465. anteisopentadecanoyl-lipoteichoic acid synthesis (n=24), linked, glucose substituted, EC 2.4.1.52
   24 UDP-glucose + Anteisopentadecanoyllipoteichoic acid (n=24), linked, unsubstituted ⇌ 24 UDP + Anteisopentadecanoyllipoteichoic acid (n=24), linked, glucose substituted  (cytosol)
   Genes: peg.1495 and peg.1496

466. Nicotinate D-ribonucleotide phosphohydrolase, EC 3.1.3.5
   H2O + Nicotinate ribonucleotide → Phosphate + H+ + Nicotinate D-ribonucleoside  (cytosol)
   Genes: peg.185

467. hydrogenase (ubiquinone-8: 2 protons), EC 1.18.99.1
   2 H+ [cytosol] + H2 [cytosol] + Ubiquinone-8 [cytosol] → 2 H+ [extracellular] + Ubiquinol-8 [cytosol]
   Genes: peg.722

468. cadminum transport out via antiport
   H+ [extracellular] + K+ [extracellular] + Cd2+ [cytosol] ⇌ H+ [cytosol] + K+ [cytosol] + Cd2+ [extracellular]
   Genes: peg.1649

469. Dipeptide transport via ABC system (gly-asn), EC 3.A.1.5.-
   H2O [cytosol] + ATP [cytosol] + gly-asn-L [extracellular] → ADP [cytosol] + Phosphate [cytosol] + H+ [cytosol] + gly-asn-L [cytosol]
   Genes: (peg.1883 and peg.1884 and peg.1885 and peg.1887) or (peg.351 and peg.352 and peg.353 and peg.354 and peg.355 and peg.356) or (peg.554)

470. Pyrophosphate phosphohydrolase, EC 3.6.1.1
   H2O + PPi → 2 Phosphate + 2 H+  (cytosol)
   Genes: peg.1858

471. FACOAL170(anteiso), EC 6.2.1.3
   ATP + CoA + H+ + fa12 → PPi + AMP + fa12coa  (cytosol)
   Genes: peg.1828

472. D-xylose transport in via proton symport
   H+ [extracellular] + Xylose [extracellular] ⇌ H+ [cytosol] + Xylose [cytosol]
   Genes: (peg.1544) or (peg.1547)

473. cadmium transport out via ABC system, EC 3.6.3.3, 3.6.3.46, 3.A.3.-.-
   H2O [cytosol] + ATP [cytosol] + Cd2+ [cytosol] → ADP [cytosol] + Phosphate [cytosol] + H+ [cytosol] + Cd2+ [extracellular]
   Genes: peg.872

474. Maltotriose transport via ABC system, EC 3.6.3.18
   H2O [cytosol] + ATP [cytosol] + Amylotriose [extracellular] → ADP [cytosol] + Phosphate [cytosol] + H+ [cytosol] + Amylotriose [cytosol]
   Genes: peg.1725 and peg.1726 and peg.1727

475. O-Succinylbenzoyl-CoA 1,4-dihydroxy-2-naphthoate-lyase, EC 4.1.3.36
   Succinylbenzoyl-CoA → CoA + 1-4-Dihydroxy-2-naphthoate  (cytosol)
   Genes: peg.748

476. myristoyl-lipoteichoic acid synthesis (n=24), linked, unsubstituted, EC 2.7.8.12
   24 CDPglycerol + Diglucosyl-1,2 dimyristoylglycerol ⇌ 24 CMP + Myristoyllipoteichoic acid (n=24), linked, unsubstituted  (cytosol)
   Genes: peg.941

477. myristoyl-lipoteichoic acid synthesis (n=24), linked, glucose substituted, EC 2.4.1.52
   24 UDP-glucose + Myristoyllipoteichoic acid (n=24), linked, unsubstituted ⇌ 24 UDP + Myristoyllipoteichoic acid (n=24), linked, glucose substituted  (cytosol)
   Genes: peg.1495 and peg.1496

478. myristoyl-lipoteichoic acid synthesis (n=24), unlinked, D-alanine substituted
   24 ATP + 24 D-Alanine + Myristoyllipoteichoic acid (n=24), linked, unsubstituted → 24 PPi + 24 AMP + 2 H+ + Myristoyllipoteichoic acid (n=24), linked, D-alanine substituted  (cytosol)
   Genes: peg.1293

479. myristoyl-lipoteichoic acid synthesis (n=24), linked, N-acetylglucosamine substituted, EC 2.7.8.-
   24 UDP-N-acetylglucosamine + Myristoyllipoteichoic acid (n=24), linked, unsubstituted ⇌ 24 UDP + Myristoyllipoteichoic acid (n=24), linked, N-acetyl-D-glucosamine  (cytosol)
   Genes: peg.1840

480. Phosphoenolpyruvate:UDP-N-acetyl-D-glucosamine, EC 2.5.1.7
   UDP-N-acetylglucosamine + Phosphoenolpyruvate ⇌ Phosphate + H+ + UDP-N-acetylglucosamine enolpyruvate  (cytosol)
   Genes: (peg.320) or (peg.564)

481. UDP-N-acetylmuramate:NADP+ oxidoreductase, EC 1.1.1.158
   NADPH + H+ + UDP-N-acetylglucosamine enolpyruvate → NADP + UDP-MurNAc  (cytosol)
   Genes: peg.1196

482. Acetoin dehydrogenase, EC 2.3.1.190
   NAD + CoA + ACTN ⇌ NADH + Acetyl-CoA + H+ + Acetaldehyde  (cytosol)
   Genes: peg.64 and peg.65 and peg.66 and peg.67

483. acetyl-CoA:enzyme N6-(dihydrolipoyl)lysine S-acetyltransferase, EC 2.3.1.12
   Acetyl-CoA + Dihydrolipoamide ⇌ CoA + S-Acetyldihydrolipoamide  (cytosol)
   Genes: peg.65

484. D-gluconate transport via proton symport
   H+ [extracellular] + GLCN [extracellular] ⇌ H+ [cytosol] + GLCN [cytosol]
   Genes: peg.2381 and peg.2382

485. Dipeptide transport via ABC system (ala-gln), EC 3.6.3.23, 3.A.1.5.-
   H2O [cytosol] + ATP [cytosol] + Ala-Gln [extracellular] → ADP [cytosol] + Phosphate [cytosol] + H+ [cytosol] + Ala-Gln [cytosol]
   Genes: (peg.1883 and peg.1884 and peg.1885 and peg.1887) or (peg.351 and peg.352 and peg.353 and peg.354 and peg.355 and peg.356) or (peg.554)

486. D-AlanineD-Alanine ligase (ADP-forming), EC 6.3.2.4
   ATP + 2 D-Alanine → ADP + Phosphate + H+ + Ala-Ala  (cytosol)
   Genes: peg.349

487. UDP-N-acetylmuramoyl-L-alanyl-D-glutamyl-meso-2,6-, EC 6.3.2.10
   ATP + Ala-Ala + UDP-N-acetylmuramoyl-L-alanyl-D-gamma-glutamyl-meso-2-6-diaminopimelate → ADP + Phosphate + H+ + UDP-N-acetylmuramoyl-L-alanyl-D-glutamyl-6-carboxy-L-lysyl-D-alanyl- D-alanine  (cytosol)
   Genes: peg.350

488. dihydoorotic acid dehydrogenase (quinone8), EC 1.3.3.1
   S-Dihydroorotate + Ubiquinone-8 → Orotate + Ubiquinol-8  (cytosol)
   Genes: peg.1594

489. riboflavin transport in/out via proton symport
   H+ [extracellular] + Riboflavin [extracellular] ⇌ H+ [cytosol] + Riboflavin [cytosol]
   Genes: peg.1309

490. nitrite transport in via proton symport
   H+ [extracellular] + Nitrite [extracellular] ⇌ H+ [cytosol] + Nitrite [cytosol]
   Genes: peg.991

491. L-valine transport in via proton symport
   H+ [extracellular] + L-Valine [extracellular] ⇌ H+ [cytosol] + L-Valine [cytosol]
   Genes: peg.2341 and peg.2342

492. ATP phosphohydrolase (protein-secreting), EC 3.6.1.3
   H2O + ATP → ADP + Phosphate + H+  (cytosol)
   Genes: none (spontaneous)

493. 2-Oxo-4-methyl-3-carboxypentanoate decarboxylation
   H+ + 2-isopropyl-3-oxosuccinate → CO2 + 4MOP  (cytosol)
   Genes: none (spontaneous)

494. rxn07432, EC 1.2.4.4
   TPP + H+ + 4MOP → CO2 + 3-Methyl-1-hydroxybutyl-TPP  (cytosol)
   Genes: GAP FILLING

495. rxn07433, EC 1.2.4.4
   Lipoamide + 3-Methyl-1-hydroxybutyl-TPP ⇌ TPP + S-(3-Methylbutanoyl)-dihydrolipoamide-E  (cytosol)
   Genes: GAP FILLING

496. rxn07434, EC 1.2.4.4
   TPP + H+ + 3MOP → CO2 + 2-Methyl-1-hydroxybutyl-TPP  (cytosol)
   Genes: GAP FILLING

497. rxn07435, EC 1.2.4.4
   Lipoamide + 2-Methyl-1-hydroxybutyl-TPP ⇌ TPP + S-(2-Methylbutanoyl)-dihydrolipoamide-E  (cytosol)
   Genes: GAP FILLING

498. (S)-2-methylbutanoyl-CoA:enzyme N6-(dihydrolipoyl)lysine, EC 2.3.1.168
   Dihydrolipoamide + 2-Methylbutyryl-CoA ⇌ CoA + S-(2-Methylbutanoyl)-dihydrolipoamide-E  (cytosol)
   Genes: GAP FILLING

499. 3-methylbutanoyl-CoA:enzyme N6-(dihydrolipoyl)lysine, EC 2.3.1.168
   Dihydrolipoamide + Isovaleryl-CoA ⇌ CoA + S-(3-Methylbutanoyl)-dihydrolipoamide-E  (cytosol)
   Genes: GAP FILLING

500. rxn04132
   H2O + 5-Hydroxyisourate → CO2 + (R)-Allantoin  (cytosol)
   Genes: none (spontaneous)

501. rxn04133
   H2O + 5-Hydroxyisourate → CO2 + (S)(+)-Allantoin_C4H6N4O3  (cytosol)
   Genes: none (spontaneous)

502. H2Ot5
   H2O [cytosol] → H2O [extracellular]
   Genes: none (spontaneous)

503. CO2 transport via diffusion
   CO2 [extracellular] ⇌ CO2 [cytosol]
   Genes: none (spontaneous)

504. O2 transport via diffusion
   O2 [extracellular] ⇌ O2 [cytosol]
   Genes: none (spontaneous)

505. L-glutamate 5-semialdehyde dehydratase (spontaneous)
   L-Glutamate5-semialdehyde → H2O + H+ + 1-Pyrroline-5-carboxylate  (cytosol)
   Genes: none (spontaneous)

506. rxn05116
   H+ + 2-Amino-3-oxo-4-phosphonooxybutyrate → CO2 + 3-Amino-2-oxopropyl phosphate  (cytosol)
   Genes: none (spontaneous)

507. rxn03012, EC 3.5.99.-
   L-2-Amino-6-oxopimelate → H2O + H+ + tetrahydrodipicolinate  (cytosol)
   Genes: none (spontaneous)

508. carbamate hydro-lyase, EC 4.2.1.104
   2 H+ + Carbamate ⇌ CO2 + NH3  (cytosol)
   Genes: none (spontaneous)

509. rxn00574
   2 H+ + Nitrate → H2O + Nitrite  (cytosol)
   Genes: none (spontaneous)

510. L-2-amino-3-oxobutanoate decarboxylation (spontaneous)
   H+ + L-2-Amino-acetoacetate → CO2 + Aminoacetone  (cytosol)
   Genes: none (spontaneous)

511. rxn04457
   H+ + 5-Hydroxy-2-oxo-4-ureido-2,5-dihydro-1H-imidazole-5-carboxylate → CO2 + (R)-Allantoin  (cytosol)
   Genes: none (spontaneous)

512. rxn04456, EC 4.1.1.-
   H+ + 5-Hydroxy-2-oxo-4-ureido-2,5-dihydro-1H-imidazole-5-carboxylate → CO2 + (S)(+)-Allantoin_C4H6N4O3  (cytosol)
   Genes: none (spontaneous)

513. 2-Aminoadipate 6-semialdehyde, EC 1.4.1.18
   2-Aminoadipate 6-semialdehyde → H2O + H+ + delta1-Piperideine-6-L-carboxylate  (cytosol)
   Genes: none (spontaneous)

514. 6-Amino-2-oxohexanoate cyclation
   2-Oxo-6-aminocaproate → H2O + H+ + delta1-Piperideine-2-carboxylate  (cytosol)
   Genes: none (spontaneous)

515. Urea transport via facilitate diffusion
   Urea [extracellular] ⇌ Urea [cytosol]
   Genes: none (spontaneous)

516. magnesium transport via ABC system, EC 3.6.3.2, 7.2.2.m
   H2O [cytosol] + ATP [cytosol] + Mg [extracellular] → ADP [cytosol] + Phosphate [cytosol] + H+ [cytosol] + Mg [cytosol]
   Genes: UNIVERSAL

517. Fe3+-ABC transport, EC 3.6.3.30, 7.2.2.e
   H2O [cytosol] + ATP [cytosol] + fe3 [extracellular] → ADP [cytosol] + Phosphate [cytosol] + H+ [cytosol] + fe3 [cytosol]
   Genes: UNIVERSAL

518. stearoyl-UDP-glucosyltransferase (monoglucosyl)
   UDP-glucose + 1,2-Diacyl-sn-glycerol dioctadecanoyl ⇌ UDP + Monoglucosyl-1,2 distearoylglycerol  (cytosol)
   Genes: INITIAL GAP FILLING

519. stearoyl-UDP-glucosyltransferase (diglucosyl)
   UDP-glucose + Monoglucosyl-1,2 distearoylglycerol ⇌ UDP + Diglucosyl-1,2 distearoylglycerol  (cytosol)
   Genes: INITIAL GAP FILLING

520. stearoyl-lipoteichoic acid synthesis (n=24), linked, unsubstituted, EC 2.7.8.12
   24 CDPglycerol + Diglucosyl-1,2 distearoylglycerol ⇌ 24 CMP + Stearoyllipoteichoic acid (n=24), linked, unsubstituted  (cytosol)
   Genes: peg.941

521. stearoyl-lipoteichoic acid synthesis (n=24), unlinked, D-alanine substituted
   24 ATP + 24 D-Alanine + Stearoyllipoteichoic acid (n=24), linked, unsubstituted → 24 PPi + 24 AMP + Stearoyllipoteichoic acid (n=24), linked, D-alanine substituted  (cytosol)
   Genes: peg.1293

522. stearoyl-lipoteichoic acid synthesis (n=24), linked, glucose substituted, EC 2.4.1.52
   24 UDP-glucose + Stearoyllipoteichoic acid (n=24), linked, unsubstituted ⇌ 24 UDP + Stearoyllipoteichoic acid (n=24), linked, glucose substituted  (cytosol)
   Genes: peg.1495 and peg.1496

523. stearoyl-lipoteichoic acid synthesis (n=24), linked, N-acetylglucosamine substituted, EC 2.7.8.-
   24 UDP-N-acetylglucosamine + Stearoyllipoteichoic acid (n=24), linked, unsubstituted ⇌ 24 UDP + Stearoyllipoteichoic acid (n=24), linked, N-acetyl-D-glucosamine  (cytosol)
   Genes: peg.1840

524. isoheptadecanoyl-UDP-glucosyltransferase (monoglucosyl)
   UDP-glucose + 1,2-Diisoheptadecanoyl-sn-glycerol ⇌ UDP + Monoglucosyl-1,2 diisoheptadecanoylglycerol  (cytosol)
   Genes: INITIAL GAP FILLING

525. isoheptadecanoyl-UDP-glucosyltransferase (diglucosyl)
   UDP-glucose + Monoglucosyl-1,2 diisoheptadecanoylglycerol ⇌ UDP + Diglucosyl-1,2 diisoheptadecanoylglycerol  (cytosol)
   Genes: INITIAL GAP FILLING

526. isoheptadecanoyl-lipoteichoic acid synthesis (n=24), linked, unsubstituted, EC 2.7.8.12
   24 CDPglycerol + Diglucosyl-1,2 diisoheptadecanoylglycerol ⇌ 24 CMP + Isoheptadecanoyllipoteichoic acid (n=24), linked, unsubstituted  (cytosol)
   Genes: peg.941

527. isoheptadecanoyl-lipoteichoic acid synthesis (n=24), linked, N-acetylglucosamine substituted, EC 2.7.8.-
   24 UDP-N-acetylglucosamine + Isoheptadecanoyllipoteichoic acid (n=24), linked, unsubstituted ⇌ 24 UDP + Isoheptadecanoyllipoteichoic acid (n=24), linked, N-acetyl-D-glucosamine  (cytosol)
   Genes: peg.1840

528. isoheptadecanoyl-lipoteichoic acid synthesis (n=24), unlinked, D-alanine substituted
   24 ATP + 24 D-Alanine + Isoheptadecanoyllipoteichoic acid (n=24), linked, unsubstituted → 24 PPi + 24 AMP + Isoheptadecanoyllipoteichoic acid (n=24), linked, D-alanine substituted  (cytosol)
   Genes: peg.1293

529. isoheptadecanoyl-lipoteichoic acid synthesis (n=24), linked, glucose substituted, EC 2.4.1.52
   24 UDP-glucose + Isoheptadecanoyllipoteichoic acid (n=24), linked, unsubstituted ⇌ 24 UDP + Isoheptadecanoyllipoteichoic acid (n=24), linked, glucose substituted  (cytosol)
   Genes: peg.1495 and peg.1496

530. anteisoheptadecanoyl-UDP-glucosyltransferase (monoglucosyl)
   UDP-glucose + 1,2-Dianteisoheptadecanoyl-sn-glycerol ⇌ UDP + Monoglucosyl-1,2 dianteisoheptadecanoylglycerol  (cytosol)
   Genes: INITIAL GAP FILLING

531. anteisoheptadecanoyl-UDP-glucosyltransferase (diglucosyl)
   UDP-glucose + Monoglucosyl-1,2 dianteisoheptadecanoylglycerol ⇌ UDP + Diglucosyl-1,2 dianteisoheptadecanoylglycerol  (cytosol)
   Genes: INITIAL GAP FILLING

532. anteisoheptadecanoyl-lipoteichoic acid synthesis (n=24), linked, unsubstituted, EC 2.7.8.12
   24 CDPglycerol + Diglucosyl-1,2 dianteisoheptadecanoylglycerol ⇌ 24 CMP + Anteisoheptadecanoyllipoteichoic acid (n=24), linked, unsubstituted  (cytosol)
   Genes: peg.941

533. anteisoheptadecanoyl-lipoteichoic acid synthesis (n=24), unlinked, D-alanine substituted
   24 ATP + 24 D-Alanine + Anteisoheptadecanoyllipoteichoic acid (n=24), linked, unsubstituted → 24 PPi + 24 AMP + Anteisoheptadecanoyllipoteichoic acid (n=24), linked, D-alanine substituted  (cytosol)
   Genes: peg.1293

534. anteisoheptadecanoyl-lipoteichoic acid synthesis (n=24), linked, glucose substituted, EC 2.4.1.52
   24 UDP-glucose + Anteisoheptadecanoyllipoteichoic acid (n=24), linked, unsubstituted ⇌ 24 UDP + Anteisoheptadecanoyllipoteichoic acid (n=24), linked, glucose substituted  (cytosol)
   Genes: peg.1495 and peg.1496

535. anteisoheptadecanoyl-lipoteichoic acid synthesis (n=24), linked, N-acetylglucosamine substituted, EC 2.7.8.-
   24 UDP-N-acetylglucosamine + Anteisoheptadecanoyllipoteichoic acid (n=24), linked, unsubstituted ⇌ 24 UDP + Anteisoheptadecanoyllipoteichoic acid (n=24), linked, N-acetyl-D-glucosamine  (cytosol)
   Genes: peg.1840

536. 5,10-Methylenetetrahydrofolate:3-methyl-2-oxobutanoate, EC 2.1.2.11
   H2O + 3-Methyl-2-oxobutanoate + 5-10-Methylenetetrahydrofolate ⇌ Tetrahydrofolate + 2-Dehydropantoate  (cytosol)
   Genes: GAP FILLING

537. glycolaldehyde:NAD+ oxidoreductase, EC 1.2.1.21
   H2O + NAD + Glycolaldehyde ⇌ NADH + 2 H+ + Glycolate  (cytosol)
   Genes: GAP FILLING

538. LL-2,6-Diaminoheptanedioate 2-epimerase, EC 5.1.1.7
   LL-2,6-Diaminopimelate ⇌ meso-2,6-Diaminopimelate  (cytosol)
   Genes: GAP FILLING

539. Thiamin-ABC transport, EC 7.6.2.p
   H2O [cytosol] + ATP [cytosol] + Thiamin [extracellular] → ADP [cytosol] + Phosphate [cytosol] + H+ [cytosol] + Thiamin [cytosol]
   Genes: GAP FILLING

540. Ca ATPase
   H2O [cytosol] + ATP [cytosol] + 2 Ca2+ [cytosol] ⇌ ADP [cytosol] + Phosphate [cytosol] + 2 Ca2+ [extracellular] + H+ [extracellular]
   Genes: GAP FILLING

541. malate-H+/Na+-lactate antiporter
   2 H+ [extracellular] + L-Malate [extracellular] + L-Lactate [cytosol] + Na+ [cytosol] ⇌ 2 H+ [cytosol] + L-Malate [cytosol] + L-Lactate [extracellular] + Na+ [extracellular]
   Genes: peg.923

542. Na+/malate symporter
   L-Malate [extracellular] + Na+ [extracellular] ⇌ L-Malate [cytosol] + Na+ [cytosol]
   Genes: peg.923

543. (S)-Malate:NADP+ oxidoreductase(oxaloacetate-decarboxylating), EC 1.1.1.38
   NAD + L-Malate → NADH + CO2 + Pyruvate  (cytosol)
   Genes: peg.922

544. Na+ lactate / malate H+ antiporter
   H+ [cytosol] + L-Malate [cytosol] + D-Lactate [extracellular] + Na+ [extracellular] ⇌ H+ [extracellular] + L-Malate [extracellular] + D-Lactate [cytosol] + Na+ [cytosol]
   Genes: peg.923

545. ZN2t4
   Zn2+ [cytosol] + H+ [extracellular] + K+ [extracellular] ⇌ Zn2+ [extracellular] + H+ [cytosol] + K+ [cytosol]
   Genes: peg.1649

546. Zinc-ABC transport, EC 3.A.1.15.-, 7.2.2.s
   H2O [cytosol] + ATP [cytosol] + Zn2+ [extracellular] → ADP [cytosol] + Phosphate [cytosol] + Zn2+ [cytosol] + H+ [cytosol]
   Genes: peg.2168 and peg.2169 and peg.2170

547. Copper transport via ABC system
   H2O [cytosol] + ATP [cytosol] + Cu2+ [extracellular] → ADP [cytosol] + Phosphate [cytosol] + Cu2+ [cytosol] + H+ [cytosol]
   Genes: (peg.854) or (peg.872)

548. Copper export via ATPase, EC 3.6.3.-, 3.6.3.4, 3.A.3.-.-
   H2O [cytosol] + ATP [cytosol] + Cu2+ [cytosol] → ADP [cytosol] + Phosphate [cytosol] + Cu2+ [extracellular] + H+ [cytosol]
   Genes: (peg.854) or (peg.872)

549. D-Ribose ABC transport, EC 3.6.3.17
   H2O [cytosol] + ATP [cytosol] + D-Ribose [extracellular] → ADP [cytosol] + Phosphate [cytosol] + H+ [cytosol] + D-Ribose [cytosol]
   Genes: peg.1677 and peg.1678 and peg.1679 and peg.1680

550. D-ribose transport out via ABC system, EC 3.A.1.2.-
   H2O [cytosol] + ATP [cytosol] + D-Ribose [cytosol] → ADP [cytosol] + Phosphate [cytosol] + H+ [cytosol] + D-Ribose [extracellular]
   Genes: peg.1677 and peg.1678 and peg.1679 and peg.1680